ROS detoxification in Clostridium botulinum CB11 1 1
Subsystem of AGORA2 Clostridium botulinum CB11 1 1, a genome-scale metabolic model of Clostridium botulinum CB11 1 1, version 2.01. It holds 3 reactions and 6 genes.

1. Superoxide Dismutase, EC 1.15.1.1
   2 H+ + 2 superoxide => Hydrogen peroxide + O2  (cytosol)
   Genes: H350_RS0115995
   KEGG R00275; MetaNetX MNXR104498

2. hydrogen peroxide reductase (thioredoxin), EC 1.11.1.7
   Hydrogen peroxide + Reduced thioredoxin => 2 H2O + Oxidized thioredoxin  (cytosol)
   Genes: H350_RS0104710 or H350_RS0112610 or H350_RS0108810
   MetaNetX MNXR84323

3. Hydrogen-Peroxide:Hydrogen-Peroxide Oxidoreductase Ec:1.11.1.6
   2 Hydrogen peroxide => 2 H2O + O2  (cytosol)
   Genes: (WP_017826947.1 or H350_RS0103490) or (H350_RS0103490 or WP_017826947.1)
   MetaNetX MNXR1045